One subsystem of 83332.12 (emmamglass/ProbioticsAndWomensHealth), a genome-scale metabolic model of Mycobacterium tuberculosis H37Rv: 6 reactions and 3 genes.
The model file names no subsystems; reactions are grouped by the subsystem or pathway that their identifiers have in BiGG, VMH, KEGG or MetaCyc, so a group may be only a fragment of its pathway.
Gene identifiers with a prefix, such as blut:EW640_07480, appear to be sequence matches in KEGG and can belong to other species.

- (+)-7-Isojasmonic acid CoA + Acetyl-CoA <=> 3-Oxo-OPC4-CoA + CoA in the cytosol. rxn07689 (EC 2.3.1.16), encoded by mtu:Rv2790c or blut:EW640_07480.
- OPC6-CoA + Acetyl-CoA <=> 3-Oxo-OPC8-CoA + CoA in the cytosol. rxn07681 (EC 2.3.1.16), encoded by mtu:Rv2790c or blut:EW640_07480.
- OPC4-CoA + Acetyl-CoA <=> 3-Oxo-OPC6-CoA + CoA in the cytosol. rxn07685 (EC 2.3.1.16), encoded by mtu:Rv2790c or blut:EW640_07480.
- FAD + OPC4-CoA <=> trans-2-Enoyl-OPC4-CoA + FADH2 in the cytosol. rxn07686 (EC 1.3.3.6), encoded by cdo:CDOO_09020.
- OPC8-CoA + FAD <=> trans-2-Enoyl-OPC8-CoA + FADH2 in the cytosol. rxn07678 (EC 1.3.3.6), encoded by cdo:CDOO_09020.
- FAD + OPC6-CoA <=> trans-2-Enoyl-OPC6-CoA + FADH2 in the cytosol. rxn07682 (EC 1.3.3.6), encoded by cdo:CDOO_09020.

Subsystem: alpha-Linolenic acid metabolism